One subsystem of EMBL GEMs Facklamia languida CCUG 37842, a genome-scale metabolic model of Facklamia languida CCUG 37842: 7 reactions and 4 genes.
The model file names no subsystems; reactions are grouped by the subsystem or pathway that their identifiers have in BiGG, VMH, KEGG or MetaCyc, so a group may be only a fragment of its pathway.

- H2O + Two linked disacharide pentapeptide and tripeptide murein units (uncrosslinked, middle of chain) -> D-Alanine + Two linked disacharide tetrapeptide and tripeptide murein units (uncrosslinked, middle of chain) in the periplasm. Murein D,D-carboxypeptidase (murein5p3p) (periplasm) (EC 3.4.16.4), encoded by WP_006308405.1.
- 2 Undecaprenyl-diphospho-N-acetylmuramoyl-(N-acetylglucosamine)-L-ala-D-glu-meso-2,6-diaminopimeloyl-D-ala-D-ala [cytosol] -> 2 H+ [cytosol] + 2 Undecaprenyl diphosphate [cytosol] + Two linked disacharide pentapeptide murein units (uncrosslinked, middle of chain) [periplasm]. Murein polymerizing transglycosylase, encoded by WP_006308028.1 or WP_006309749.1.
- Two linked disacharide pentapeptide murein units (uncrosslinked, middle of chain) -> D-Alanine + Two disacharide linked murein units, pentapeptide crosslinked tetrapeptide (A2pm->D-ala) (middle of chain) in the periplasm. Murein crosslinking transpeptidase 1A:(A2pm->D-ala) (periplasm), encoded by WP_006309523.1.
- H2O + Two disacharide linked murein units, pentapeptide crosslinked tetrapeptide (A2pm->D-ala) (middle of chain) -> D-Alanine + Two disacharide linked murein units, tetrapeptide corsslinked tetrapeptide (A2pm->D-ala) (middle of chain) in the periplasm. Murein D,D-carboxypeptidase (murein5px4p) (periplasm) (EC 3.4.16.4), encoded by WP_006308405.1.
- Two linked disacharide pentapeptide murein units (uncrosslinked, middle of chain) -> D-Alanyl-D-alanine + Two disacharide linked murein units, pentapeptide corsslinked tripeptide (A2pm->A2pm) (middle of chain) in the periplasm. Murein crosslinking transpeptidase 1B:(A2pm->A2pm) (periplasm), encoded by WP_006309523.1.
- H2O + Two linked disacharide pentapeptide murein units (uncrosslinked, middle of chain) -> D-Alanine + Two linked disacharide pentapeptide and tetrapeptide murein units (uncrosslinked, middle of chain) in the periplasm. Murein D,D-carboxypeptidase (murein5p5p) (periplasm) (EC 3.4.16.4), encoded by WP_006308405.1.
- H2O + Two linked disacharide pentapeptide and tetrapeptide murein units (uncrosslinked, middle of chain) -> D-Alanine + Two linked disacharide tetrapeptide murein units (uncrosslinked, middle of chain) in the periplasm. Murein D,D-carboxypeptidase (murein5p4p) (periplasm) (EC 3.4.16.4), encoded by WP_006308405.1.

Genes: WP_006309523.1, WP_006308405.1, WP_006308028.1, WP_006309749.1

Subsystem: Murein Biosynthesis